# Fatty Acid Biosynthesis (PW453930)

Organism: Lautropia mirabilis ATCC 51599
Category: Metabolic
Propagated by homology from PW000900

## Summary
The fatty acid biosynthesis starts from acetyl-CoA reacting either with a holo-[acp] through a 3-oxoacyl-[acp] synthase 3 resulting in an acetyl-[acp] or react with hydrogen carbonate through an ATP driven acetyl-CoA carboxylase resulting in a malonyl-CoA. Malonyl-CoA reacts with a holo-acp] through a malonyl-CoA-ACP transacylase resulting in a malonyl-[acp]. This compound can react with a KASI protein resulting in an acetyl-[acp]. A malonyl-[acp] can also react with an acetyl-[acp] through KASI and KASII or with acetyl-CoA through a beta-ketoacyl-ACP synthase to produce an acetoacetyl-[acp]. An acetoacetyl-[acp] is also known as a 3-oxoacyl-[acp]. A 3-oxoacyl-[acp] is reduced through a NDPH mediated 3-oxoacyl-[acp] reductase resulting in a (3R)-3-hydroxyacyl-[acp] (R3 hydroxydecanoyl-[acp]) which can either join the fatty acid metabolism, be dehydrated by an 3R-hydroxymyristoyl-[acp] dehydratase to produce a trans-2-enoyl-[acp] or be dehydrated by a hydroxydecanoyl-[acp] to produce a trans-delta2 decenoyl-[acp]. Trans-2-enoyl-[acp] is reduced by a NADH driven enoyl-[acp] reductase resulting in a 2,3,4-saturated fatty acyl-[acp]. This product then reacts with malonyl-[acp] through KASI and KASII resulting in a holo-acyl carrier protein and a 3- oxoacyl-[acp]. Trans-delta2 decenoyl-[acp] reacts with a 3-hydroxydecanoyl-[acp] dehydrase producing a cis-delta 3-decenoyl-ACP. This product then reacts with KASI to produce a 3-oxo-cis-delta5-dodecenoyl-[acp], which in turn is reduced by a NADPH driven 3-oxoacyl-[acp] resulting in a 3R-hydroxy cis delta5-dodecenoyl-acp. This product is dehydrated by a (3R)-hydroxymyristoyl-[acp] dehydratase resulting in a trans-delta 3- cis-delta 5-dodecenoyl-[acp] which in turn is reduced by a NADH driven enoyl-[acp] reductase resulting in a cis-delta5-dodecenoyl-acp which becomes a metabolite of fatty acid metabolism